One subsystem of Streptococcus_thermophilus (ChildrenGutMicrobialGEMs), a genome-scale metabolic model of Streptococcus thermophilus: 10 reactions.

- H2O + Nicotinamide ribonucleotide → H+ + Phosphate + N-Ribosylnicotinamide in the cytosol. Nicotinamide ribonucleotide phosphohydrolase (EC 3.1.3.5), no gene assigned.
- Phosphate + N-Ribosylnicotinamide ⇌ Ribose 1-phosphate + Nicotinamide in the cytosol. N-Ribosylnicotinamide:orthophosphate ribosyltransferase (EC 2.4.2.1), no gene assigned.
- H2O + Nicotinamide → NH3 + Niacin in the cytosol. Nicotinamide amidohydrolase (EC 3.5.1.19), no gene assigned.
- Phosphate + Nicotinate D-ribonucleoside ⇌ Ribose 1-phosphate + Niacin in the cytosol. Nicotinate D-ribonucleoside:orthophosphate ribosyltransferase (EC 2.4.2.1), no gene assigned.
- PPi + Nicotinate ribonucleotide ⇌ H+ + PRPP + Niacin in the cytosol. Nicotinate D-ribonucleotide:pyrophosphate phosphoribosyltransferase (EC 2.4.2.11), no gene assigned.
- 2 H+ + PRPP + Quinolinate → PPi + CO2 + Nicotinate ribonucleotide in the cytosol. Nicotinate-nucleotide:pyrophosphate phosphoribosyltransferase (EC 2.4.2.19), encoded by unknown gene.
- ATP + Nicotinate ribonucleotide ⇌ PPi + Deamido-NAD in the cytosol. ATP:nicotinamide-nucleotide adenylyltransferase (EC 2.7.7.1), no gene assigned.
- ATP + NH3 + Deamido-NAD → PPi + AMP + NAD in the cytosol. Deamino-NAD+:ammonia ligase (AMP-forming) (EC 6.3.1.5), no gene assigned.
- H2O + Nicotinate ribonucleotide ⇌ H+ + Phosphate + Nicotinate D-ribonucleoside in the cytosol. Nicotinate D-ribonucleotide phosphohydrolase (EC 3.1.3.5), no gene assigned.
- ATP + NAD → ADP + NADP in the cytosol. ATP:NAD+ 2'-phosphotransferase (EC 2.7.1.23), encoded by unknown gene.

Subsystem: Nicotinate and nicotinamide metabolism